One subsystem of Path2Models BMID000000142778, a genome-scale metabolic model of Chlamydia psittaci 84/55: 18 reactions and 16 genes.
The model assigns no subsystems; reactions are grouped by the KEGG pathway of their KEGG reaction, so a group may be only a fragment of its pathway. Arrows are two-way because the pipeline did not curate directions.

1. pyruvate:thiamin diphosphate acetaldehydetransferase (decarboxylating), EC 1.2.4.1, 2.2.1.6, 4.1.1.1
   H(+) + H(+) + pyruvate + Thiamine diphosphate ⇌ CO(2) + 2-Hydroxyethyl-ThPP  (intracellular)
   Genes: B595_0554 or B595_0555 or B595_0553 or B595_1068

2. R03270, EC 1.2.4.1
   H(+) + [Dihydrolipoyllysine-residue acetyltransferase] S-acetyldihydrolipoyllysine + Thiamine diphosphate ⇌ 2-Hydroxyethyl-ThPP + Enzyme N6-(lipoyl)lysine  (intracellular)
   Genes: B595_0554 or B595_0555 or B595_0553 or B595_1068

3. enzyme N6-(dihydrolipoyl)lysine:NAD+ oxidoreductase, EC 1.8.1.4
   H(+) + NADH(2-) + Enzyme N6-(lipoyl)lysine ⇌ dihydrolipoylprotein + NAD(+)  (intracellular)
   Genes: B595_1068 or B595_0252 or B595_0488 or B595_0489 or B595_0380 or B595_0553 or B595_0554 or B595_0555

4. acetyl-CoA:enzyme N6-(dihydrolipoyl)lysine S-acetyltransferase, EC 2.3.1.12
   dihydrolipoylprotein + acetyl-CoA(4-) ⇌ CoA + [Dihydrolipoyllysine-residue acetyltransferase] S-acetyldihydrolipoyllysine  (intracellular)
   Genes: B595_0553 or B595_0554 or B595_0555 or B595_1068

5. succinyl-CoA:enzyme N6-(dihydrolipoyl)lysine S-succinyltransferase, EC 2.3.1.61
   dihydrolipoylprotein + succinyl-CoA(5-) ⇌ CoA + [Dihydrolipoyllysine-residue succinyltransferase] S-succinyldihydrolipoyllysine  (intracellular)
   Genes: B595_0252 or B595_0489 or B595_0488 or B595_1068

6. R03316, EC 1.2.4.2
   [Dihydrolipoyllysine-residue succinyltransferase] S-succinyldihydrolipoyllysine + Thiamine diphosphate ⇌ 3-Carboxy-1-hydroxypropyl-ThPP + Enzyme N6-(lipoyl)lysine  (intracellular)
   Genes: B595_0488 or B595_0252 or B595_0489 or B595_1068

7. R00621, EC 1.2.4.2
   2 H(+) + 2-oxoglutarate + Thiamine diphosphate ⇌ CO(2) + 3-Carboxy-1-hydroxypropyl-ThPP  (intracellular)
   Genes: B595_0488 or B595_0252 or B595_0489 or B595_1068

8. GTP:oxaloacetate carboxy-lyase (adding GTP;phosphoenolpyruvate-forming), EC 4.1.1.32
   H(+) + oxaloacetate + GTP ⇌ CO(2) + GDP(2-) + phosphoenolpyruvate  (intracellular)
   Genes: B595_1050

9. ITP:oxaloacetate carboxy-lyase (adding ITP; phosphoenolpyruvate-forming), EC 4.1.1.32, 4.1.1.49
   H(+) + CO(2) + phosphoenolpyruvate + IDP ⇌ ITP(3-) + oxaloacetate  (intracellular)
   Genes: B595_1050

10. Succinate:CoA ligase (IDP-forming), EC 6.2.1.4
   H(+) + phosphate + IDP + succinyl-CoA(5-) ⇌ CoA + succinate(2-) + ITP(3-)  (intracellular)
   Genes: B595_0897 or B595_0898

11. Succinate:CoA ligase (ADP-forming), EC 6.2.1.4, 6.2.1.5
   ADP + phosphate + succinyl-CoA(5-) ⇌ CoA + succinate(2-) + ATP  (intracellular)
   Genes: B595_0897 or B595_0898

12. Succinate:CoA ligase (GDP-forming), EC 6.2.1.4
   H(+) + CoA + succinate(2-) + GTP ⇌ GDP(2-) + phosphate + succinyl-CoA(5-)  (intracellular)
   Genes: B595_0897 or B595_0898

13. 2-oxoglutarate:ferredoxin oxidoreductase (decarboxylating), EC 1.2.7.3
   2 H(+) + CO(2) + 2 reduced ferredoxin + succinyl-CoA(5-) ⇌ CoA + 2 oxidized ferredoxin + 2-oxoglutarate  (intracellular)
   Genes: B595_0252 or B595_0488 or B595_0489 or B595_1068

14. pyruvate:ferredoxin 2-oxidoreductase (CoA-acetylating), EC 1.2.7.-, 1.2.7.1
   H(+) + CO(2) + reduced ferredoxin + acetyl-CoA(4-) ⇌ CoA + oxidized ferredoxin + pyruvate  (intracellular)
   Genes: B595_0553 or B595_0554 or B595_0555 or B595_1068

15. Succinate:ubiquinone oxidoreductase, EC 1.3.5.1
   succinate(2-) + Ubiquinone ⇌ Ubiquinol + fumarate(2-)  (intracellular)
   Genes: B595_1110 or B595_1111 or B595_1112

16. (S)-malate hydro-lyase (fumarate-forming), EC 4.2.1.2
   H2O + fumarate(2-) ⇌ (S)-malate  (intracellular)
   Genes: B595_0858

17. (S)-malate:NAD+ oxidoreductase, EC 1.1.1.299, 1.1.1.37, 1.1.1.38
   H(+) + NADH(2-) + oxaloacetate ⇌ NAD(+) + (S)-malate  (intracellular)
   Genes: B595_0841

18. ATP:oxaloacetate carboxy-lyase (transphosphorylating;phosphoenolpyruvate-forming), EC 4.1.1.49
   CO(2) + ADP + phosphoenolpyruvate ⇌ ATP + oxaloacetate  (intracellular)
   Genes: B595_1050

Genes: B595_0554, B595_0555, B595_0553, B595_1068, B595_0252, B595_0488, B595_0489, B595_0380, B595_1050, B595_0897, B595_0898, B595_0858, B595_0841, B595_1110, B595_1111, B595_1112

Subsystem: Citrate cycle (TCA cycle)